Pinene, camphor and geraniol degradation - Stutzerimonas stutzeri ATCC 17588 = LMG 11199
KEGG pathway psz00907
Organism: Stutzerimonas stutzeri ATCC 17588 = LMG 11199 (Prokaryotes > Bacteria > other Gammaproteobacteria > Stutzerimonas)
The steps and any description are KEGG's general ones. This genome's genes are matched to them by orthology.
Class: Metabolism > Metabolism of terpenoids and polyketides

## Reactions
3-Hydroxy-3-(4-methylpent-3-en-1-yl)glutaryl-CoA => 7-Methyl-3-oxo-6-octenoyl-CoA. 3-Hydroxy-3-(4-methylpent-3-en-1-yl)glutaryl-CoA <=> 7-Methyl-3-oxo-6-octenoyl-CoA + Acetate (R08090, EC 4.1.3.4). Catalysed by hydroxymethylglutaryl-CoA lyase: PSTAB_3256, mvaB (PSTAB_1611).
7-Methyl-3-oxo-6-octenoyl-CoA => 5-Methylhex-4-enoyl-CoA. 7-Methyl-3-oxo-6-octenoyl-CoA + CoA <=> 5-Methylhex-4-enoyl-CoA + Acetyl-CoA (R08091, EC 2.3.1.16). Catalysed by acetyl-CoA acyltransferase: PSTAB_2403, fadA (PSTAB_1621).
(2E)-5-Methylhexa-2,4-dienoyl-CoA => 3-Hydroxy-5-methylhex-4-enoyl-CoA. (2E)-5-Methylhexa-2,4-dienoyl-CoA + H2O <=> 3-Hydroxy-5-methylhex-4-enoyl-CoA (R08093, EC 4.2.1.17). Catalysed by enoyl-CoA hydratase: PSTAB_1820; 3-hydroxyacyl-CoA dehydrogenase / enoyl-CoA hydratase / 3-hydroxybutyryl-CoA epimerase / enoyl-CoA isomerase: faoA (PSTAB_1620).
3-Hydroxy-5-methylhex-4-enoyl-CoA => 5-Methyl-3-oxo-4-hexenoyl-CoA. 3-Hydroxy-5-methylhex-4-enoyl-CoA + NAD+ <=> 5-Methyl-3-oxo-4-hexenoyl-CoA + NADH + H+ (R08094, EC 1.1.1.35). Catalysed by 3-hydroxyacyl-CoA dehydrogenase / enoyl-CoA hydratase / 3-hydroxybutyryl-CoA epimerase / enoyl-CoA isomerase: faoA.
5-Methyl-3-oxo-4-hexenoyl-CoA => 3-Methylcrotonyl-CoA. 5-Methyl-3-oxo-4-hexenoyl-CoA + CoA <=> 3-Methylcrotonyl-CoA + Acetyl-CoA (R08095, EC 2.3.1.16). Catalysed by acetyl-CoA acyltransferase: PSTAB_2403, fadA.
cis-2-Methyl-5-isopropylhexa-2,5-dienoyl-CoA => 3-Hydroxy-2,6-dimethyl-5-methylene-heptanoyl-CoA. cis-2-Methyl-5-isopropylhexa-2,5-dienoyl-CoA + H2O <=> 3-Hydroxy-2,6-dimethyl-5-methylene-heptanoyl-CoA (R06411, EC 4.2.1.17). Catalysed by enoyl-CoA hydratase: PSTAB_1820; 3-hydroxyacyl-CoA dehydrogenase / enoyl-CoA hydratase / 3-hydroxybutyryl-CoA epimerase / enoyl-CoA isomerase: faoA.
trans-2-Methyl-5-isopropylhexa-2,5-dienoyl-CoA => 3-Hydroxy-2,6-dimethyl-5-methylene-heptanoyl-CoA. trans-2-Methyl-5-isopropylhexa-2,5-dienoyl-CoA + H2O <=> 3-Hydroxy-2,6-dimethyl-5-methylene-heptanoyl-CoA (R06412, EC 4.2.1.17). Catalysed by enoyl-CoA hydratase: PSTAB_1820; 3-hydroxyacyl-CoA dehydrogenase / enoyl-CoA hydratase / 3-hydroxybutyryl-CoA epimerase / enoyl-CoA isomerase: faoA.
